SRR9274607.asm1 (Gibbons-Lab/2021_microbiome_course_data): Valine, leucine, and isoleucine metabolism
Organism: an organism or community that the file does not name
22 reactions and 22 genes.
The model file names no subsystems; reactions are grouped by the subsystem or pathway that their identifiers have in BiGG, VMH, KEGG or MetaCyc, so a group may be only a fragment of its pathway.

1. L 3 aminoisobutyrate transaminase (3AIBT2)
   L-Alanine + (S)-Methylmalonate semialdehyde <-> L-3-Amino-isobutanoate + Pyruvate  (cytosol)
   Genes: k141_1150_106

2. 2-aceto-2-hydroxybutanoate synthase (ACHBS), EC 2.2.1.6
   2-Oxobutanoate + H+ + Pyruvate -> (S)-2-Aceto-2-hydroxybutanoate + CO2  (cytosol)
   Genes: k141_30_12 or k141_614_118 or k141_844_91 or (k141_2016_32 and k141_30_12) or (k141_2016_32 and k141_844_91)

3. Ketol-acid reductoisomerase (2-Acetolactate) (KARA2), EC 1.1.1.86
   (S)-2-Aceto-2-hydroxybutanoate + H+ + NADPH <-> (R)-2,3-Dihydroxy-3-methylpentanoate + NADP+  (cytosol)
   Genes: k141_844_88

4. Dihydroxy-acid dehydratase (2,3-dihydroxy-3-methylpentanoate) (DHAD2), EC 4.2.1.9
   (R)-2,3-Dihydroxy-3-methylpentanoate -> (S)-3-Methyl-2-oxopentanoate + H2O  (cytosol)
   Genes: k141_844_93

5. Isoleucine transaminase (ILETA), EC 2.6.1.42
   2-Oxoglutarate + L-Isoleucine <-> (S)-3-Methyl-2-oxopentanoate + L-Glutamate  (cytosol)
   Genes: k141_1861_25

6. Leucine transaminase (LEUTA), EC 2.6.1.42, 2.6.1.6, 2.6.1.67
   2-Oxoglutarate + L-Leucine <-> 4-Methyl-2-oxopentanoate + L-Glutamate  (cytosol)
   Genes: k141_1861_25

7. Leucine transaminase (irreversible) (LEUTAi), EC 2.6.1.42, 2.6.1.6, 2.6.1.67
   4-Methyl-2-oxopentanoate + L-Glutamate -> 2-Oxoglutarate + L-Leucine  (cytosol)
   Genes: k141_1861_66

8. Valine transaminase (VALTA), EC 2.6.1.42, 2.6.1.6
   2-Oxoglutarate + L-Valine <-> 3-Methyl-2-oxobutanoate + L-Glutamate  (cytosol)
   Genes: k141_1861_25 or k141_1866_38

9. 2-isopropylmalate synthase (IPPS), EC 2.3.3.13
   3-Methyl-2-oxobutanoate + Acetyl-CoA + H2O -> 3-Carboxy-3-hydroxy-4-methylpentanoate + CoA + H+  (cytosol)
   Genes: k141_882_2 or k141_882_5

10. 2-isopropylmalate hydratase (IPPMIb), EC 4.2.1.33
   2-Isopropylmaleate + H2O <-> 3-Carboxy-3-hydroxy-4-methylpentanoate  (cytosol)
   Genes: k141_882_3 or k141_882_4 or (k141_882_3 and k141_882_4)

11. Valine-pyruvate aminotransferase (VPAMTr), EC 2.6.1.66
   3-Methyl-2-oxobutanoate + L-Alanine <-> Pyruvate + L-Valine  (cytosol)
   Genes: k141_1988_51

12. Acetolactate synthase (ACLS), EC 2.2.1.6
   H+ + 2 Pyruvate -> (S)-2-Acetolactate + CO2  (cytosol)
   Genes: k141_30_12 or k141_614_118 or k141_844_91 or (k141_2016_32 and k141_30_12) or (k141_2016_32 and k141_844_91)

13. Ketol-acid reductoisomerase (2,3-dihydroxy-3-methylbutanoate) (KARA1), EC 1.1.1.383, 1.1.1.86
   (R)-2,3-Dihydroxy-3-methylbutanoate + NADP+ <-> (S)-2-Acetolactate + H+ + NADPH  (cytosol)
   Genes: k141_844_88

14. Dihydroxy-acid dehydratase (2,3-dihydroxy-3-methylbutanoate) (DHAD1), EC 4.2.1.9
   (R)-2,3-Dihydroxy-3-methylbutanoate -> 3-Methyl-2-oxobutanoate + H2O  (cytosol)
   Genes: k141_844_93

15. IBHH
   2 methylbutyraldehyde + NADH <-> H+ + Isobutanol + NAD+  (cytosol)
   Genes: k141_1503_5

16. 3-isopropylmalate dehydrogenase (IPMD), EC 1.1.1.85
   3-Carboxy-2-hydroxy-4-methylpentanoate + NAD+ -> 3-Carboxy-4-methyl-2-oxopentanoate + H+ + NADH  (cytosol)
   Genes: k141_844_84 or k141_882_6

17. 2-Oxo-4-methyl-3-carboxypentanoate decarboxylation (OMCDC), EC 1.1.1.85
   3-Carboxy-4-methyl-2-oxopentanoate + H+ -> 4-Methyl-2-oxopentanoate + CO2  (cytosol)
   Genes: k141_844_84 or k141_882_6 (can also be spontaneous)

18. 3-isopropylmalate dehydratase (IPPMIa), EC 4.2.1.33
   3-Carboxy-2-hydroxy-4-methylpentanoate <-> 2-Isopropylmaleate + H2O  (cytosol)
   Genes: k141_882_3 or k141_882_4 or (k141_882_3 and k141_882_4)

19. Isovaleryl CoA synthetase (IVCS)
   3-Methylbutanoic acid + ATP + CoA -> AMP + Isovaleryl-CoA + Diphosphate  (cytosol)
   Genes: k141_2048_19

20. MB2CFO
   FAD + 2-methylbutanoyl-CoA -> Trans-2-Methylbut-2-enoyl-CoA + FADH2 + 4 H+  (cytosol)
   Genes: k141_30_23

21. L-threonine deaminase (THRD_L), EC 4.3.1.19
   L-Threonine -> 2-Oxobutanoate + Ammonium  (cytosol)
   Genes: k141_614_128 or k141_844_91 or k141_879_8

22. Isoleucine biosynthesi step i (ilvg)
   2-Oxobutanoate + Hydroxy ethyl Thiamin diphosphate -> (S)-2-Aceto-2-hydroxybutanoate + Thiamine diphosphate  (cytosol)
   Genes: k141_844_91